AGORA2 Escherichia coli 180200: Peptide metabolism
Organism: Escherichia coli 180200
18 reactions and 9 genes.

- L-alanyl-L-aspartate + H2O <=> L-alanine + L-aspartate in the cytosol. Hydrolysis of L-alanyl-L-aspartate (EC 3.4.11.23), encoded by (EC180200_RS02740 or WP_001018194.1) or EC180200_RS24935 or EC180200_RS14615 or EC180200_RS06980 or EC180200_RS03195 or EC180200_RS06215 or EC180200_RS15235 or (EC180200_RS06215 or EC180200_RS25530). MetaNetX MNXR63966.
- L-alanyl-L-glutamine + H2O <=> L-alanine + L-glutamine in the cytosol. Hydrolysis of L-alanyl-L-glutamine (EC 3.4.11.23), encoded by (EC180200_RS02740 or WP_001018194.1) or EC180200_RS24935 or EC180200_RS14615 or EC180200_RS06980 or EC180200_RS03195 or EC180200_RS06215 or EC180200_RS15235 or (EC180200_RS25530 or EC180200_RS06215). MetaNetX MNXR63967.
- L-alanyl-L-glutamate + H2O <=> L-alanine + L-glutamate in the cytosol. Hydrolysis of L-alanyl-L-glutamate (EC 3.4.11.23), encoded by (EC180200_RS02740 or WP_001018194.1) or EC180200_RS24935 or EC180200_RS14615 or EC180200_RS06980 or EC180200_RS03195 or EC180200_RS06215 or EC180200_RS15235 or (EC180200_RS06215 or EC180200_RS25530). MetaNetX MNXR46338.
- L-alanylglycine + H2O <=> L-alanine + Glycine in the cytosol. Hydrolysis of L-alanylglycine (EC 3.4.11.23), encoded by (WP_001018194.1 or EC180200_RS02740) or EC180200_RS24935 or EC180200_RS14615 or EC180200_RS06980 or EC180200_RS03195 or EC180200_RS06215 or EC180200_RS15235 or (EC180200_RS06215 or EC180200_RS25530). MetaNetX MNXR63968.
- L-alanyl-L-histidine + H2O <=> L-alanine + L-histidine in the cytosol. Hydrolysis of L-alanyl-L-histidine (EC 3.4.11.23), encoded by (WP_001018194.1 or EC180200_RS02740) or EC180200_RS24935 or EC180200_RS14615 or EC180200_RS06980 or EC180200_RS03195 or EC180200_RS06215 or EC180200_RS15235 or (EC180200_RS25530 or EC180200_RS06215). MetaNetX MNXR63969.
- L-alanyl-L-leucine + H2O <=> L-alanine + L-leucine in the cytosol. Hydrolysis of L-alanyl-L-leucine (EC 3.4.11.23), encoded by (WP_001018194.1 or EC180200_RS02740) or EC180200_RS24935 or EC180200_RS14615 or EC180200_RS06980 or EC180200_RS03195 or EC180200_RS06215 or EC180200_RS15235 or (EC180200_RS06215 or EC180200_RS25530). MetaNetX MNXR14387.
- L-alanyl-L-threonine + H2O <=> L-alanine + L-threonine in the cytosol. Hydrolysis of L-alanyl-L-threonine (EC 3.4.11.23), encoded by (EC180200_RS02740 or WP_001018194.1) or EC180200_RS24935 or EC180200_RS14615 or EC180200_RS06980 or EC180200_RS03195 or EC180200_RS06215 or EC180200_RS15235 or (EC180200_RS06215 or EC180200_RS25530). MetaNetX MNXR80879.
- H2O + L-methionyl-L-alanine <=> L-alanine + L-methionine in the cytosol. Hydrolysis of L-methionyl-L-alanine (EC 3.4.11.23), encoded by (EC180200_RS02740 or WP_001018194.1) or EC180200_RS24935 or EC180200_RS14615 or EC180200_RS06980 or EC180200_RS03195 or EC180200_RS06215 or EC180200_RS15235 or (EC180200_RS06215 or EC180200_RS25530). MetaNetX MNXR80876.
- Glycyl-L-methionine + H2O <=> Glycine + L-methionine in the cytosol. Hydrolysis of Glycyl-L-methionine (EC 3.4.11.23), encoded by (EC180200_RS02740 or WP_001018194.1) or EC180200_RS24935 or EC180200_RS14615 or EC180200_RS06980 or EC180200_RS03195 or EC180200_RS06215 or EC180200_RS15235 or (EC180200_RS25530 or EC180200_RS06215). MetaNetX MNXR63965.
- Glycyl-L-asparagine + H2O <=> L-asparagine + Glycine in the cytosol. Hydrolysis of Glycyl-L-asparagine (EC 3.4.11.23), encoded by (WP_001018194.1 or EC180200_RS02740) or EC180200_RS24935 or EC180200_RS14615 or EC180200_RS06980 or EC180200_RS03195 or EC180200_RS06215 or EC180200_RS15235 or (EC180200_RS06215 or EC180200_RS25530). MetaNetX MNXR63971.
- Glycyl-L-aspartate + H2O <=> L-aspartate + Glycine in the cytosol. Hydrolysis of Glycyl-L-aspartate (EC 3.4.11.23), encoded by (WP_001018194.1 or EC180200_RS02740) or EC180200_RS24935 or EC180200_RS14615 or EC180200_RS06980 or EC180200_RS03195 or EC180200_RS06215 or EC180200_RS15235 or (EC180200_RS06215 or EC180200_RS25530). MetaNetX MNXR63975.
- Glycyl-L-glutamine + H2O <=> L-glutamine + Glycine in the cytosol. Hydrolysis of Glycyl-L-glutamine (EC 3.4.11.23), encoded by (WP_001018194.1 or EC180200_RS02740) or EC180200_RS24935 or EC180200_RS14615 or EC180200_RS06980 or EC180200_RS03195 or EC180200_RS06215 or EC180200_RS15235 or (EC180200_RS25530 or EC180200_RS06215). MetaNetX MNXR63972.
- Glycyl-L-glutamate + H2O <=> L-glutamate + Glycine in the cytosol. Hydrolysis of Glycyl-L-glutamate (EC 3.4.11.23), encoded by (WP_001018194.1 or EC180200_RS02740) or EC180200_RS24935 or EC180200_RS14615 or EC180200_RS06980 or EC180200_RS03195 or EC180200_RS06215 or EC180200_RS15235 or (EC180200_RS06215 or EC180200_RS25530). MetaNetX MNXR63973.
- Glycylleucine + H2O <=> Glycine + L-leucine in the cytosol. Hydrolysis of Glycylleucine (EC 3.4.11.2), encoded by (EC180200_RS02740 or WP_001018194.1) or EC180200_RS24935 or EC180200_RS14615 or EC180200_RS06980 or EC180200_RS03195 or EC180200_RS06215 or EC180200_RS15235 or (EC180200_RS06215 or EC180200_RS25530). MetaNetX MNXR100349.
- Glycylphenylalanine + H2O <=> Glycine + L-phenylalanine in the cytosol. Hydrolysis of Glycylphenylalanine (EC 3.4.11.2), encoded by (WP_001018194.1 or EC180200_RS02740) or EC180200_RS24935 or EC180200_RS14615 or EC180200_RS06980 or EC180200_RS03195 or EC180200_RS06215 or EC180200_RS15235 or (EC180200_RS06215 or EC180200_RS25530). MetaNetX MNXR100357.
- Glycylproline + H2O <=> Glycine + L-proline in the cytosol. Hydrolysis of Prolylglycine (EC 3.4.13.18), encoded by (EC180200_RS02740 or WP_001018194.1) or EC180200_RS24935 or EC180200_RS14615 or EC180200_RS06980 or EC180200_RS03195 or EC180200_RS06215 or EC180200_RS15235 or (EC180200_RS06215 or EC180200_RS25530). MetaNetX MNXR100360.
- Glycyl-L-tyrosine + H2O <=> Glycine + L-tyrosine in the cytosol. Hydrolysis of Glycyl-L-tyrosine (EC 3.4.11.23), encoded by (EC180200_RS02740 or WP_001018194.1) or EC180200_RS24935 or EC180200_RS14615 or EC180200_RS06980 or EC180200_RS03195 or EC180200_RS06215 or EC180200_RS15235 or (EC180200_RS06215 or EC180200_RS25530). MetaNetX MNXR29607.
- Gly-Cys + H2O => L-cysteine + Glycine in the cytosol. Gly-Cys aminopeptidase, encoded by (EC180200_RS02740 or WP_001018194.1) or EC180200_RS24935 or EC180200_RS14615 or EC180200_RS06980 or EC180200_RS03195 or EC180200_RS06215 or EC180200_RS15235 or (EC180200_RS25530 or EC180200_RS06215). MetaNetX MNXR29604.